filtered-Reactions.tbl (DriesClose/Validation-PaRMMoSaHN): L-alanine biosynthesis I
Organism: an organism or community that the file does not name
3 reactions and 1 gene.

- 2-Oxoglutarate + L-Leucine ⇌ L-Glutamate + 4MOP in the cytosol. L-Leucine:2-oxoglutarate aminotransferase (EC 2.6.1.42), encoded by BPNJPA_04765.
- 2-Oxoglutarate + L-Valine ⇌ L-Glutamate + 3-Methyl-2-oxobutanoate in the cytosol. L-Valine:2-oxoglutarate aminotransferase (EC 2.6.1.42), encoded by BPNJPA_04765.
- 2-Oxoglutarate + L-Isoleucine ⇌ L-Glutamate + 3MOP in the cytosol. L-Isoleucine:2-oxoglutarate aminotransferase (EC 2.6.1.42), encoded by BPNJPA_04765.